Starch and sucrose metabolism in Escherichia coli KTE134
Subsystem of AGORA2 Escherichia coli KTE134, a genome-scale metabolic model of Escherichia coli KTE134, version 2.01. It holds 24 reactions and 32 genes.

reaction | equation | compartment | EC | gene rule | PMID
BGLA: 1,4-beta-D-Glucan glucohydrolase | cellobiose + H2O => 2 D-glucose | cytosol | 3.2.1.21 | WP_000871518.1 | -
MADGBG: beta-glucosidase (methyl-alpha-D-glucoside) | H2O + alpha-Methyl-D-glucoside <=> D-glucose + methanol | cytosol | 3.2.1.21 | WP_000871518.1 | -
MBDGBG: beta-glucosidase | H2O + beta-Methylglucoside <=> D-glucose + methanol | cytosol | 3.2.1.21 | WP_000871518.1 | -
S1FBFRCTSLT: Sucrose:sucrose 1F-beta-D-fructosyltransferase | 2 Sucrose <=> 1F-beta-D-Fructosylsucrose + D-glucose | cytosol | - | WP_001305916.1 or A1YK_RS07255 | -
CELLBK: beta-glucoside kinase, cellobiose kinase | ATP + cellobiose => 6-Phospho-beta-D-glucosyl-(1,4)-D-glucose + ADP + H+ | cytosol | - | WP_001116587.1 or A1YK_RS06490 | -
GLCS1: glycogen synthase (ADPGlc) | ADP alpha-D-glucoside(2-) => ADP + Glycogen + H+ | cytosol | 2.4.1.21 | A1YK_RS19530 | -
GLCP: glycogen phosphorylase | Glycogen + phosphate => D-Glucose 1-phosphate | cytosol | - | (A1YK_RS19445 or WP_000081886.1) or (WP_000993442.1 or A1YK_RS19525) | -
G16BPS: 3 phospho D glyceroyl phosphate alpha D glucose 1 phosphate 6 phosphotransferase | 3-Phospho-D-glyceroyl phosphate + D-Glucose 1-phosphate <=> 3-Phospho-D-glycerate + Alpha-D-Glucose 1,6-bisphosphate | cytosol | - | A1YK_RS22165 | -
MLTP1: Maltodextrin phosphorylase (maltopentaose) | maltopentaose + phosphate <=> D-Glucose 1-phosphate + Maltotetraose | cytosol | 2.4.1.1 | A1YK_RS19445 or WP_000081886.1 | -
MLTP2: Maltodextrin phosphorylase (maltohexaose) | Maltohexaose + phosphate <=> D-Glucose 1-phosphate + maltopentaose | cytosol | 2.4.1.1 | WP_000081886.1 or A1YK_RS19445 | -
MLTP3: Maltodextrin phosphorylase (maltoheptaose) | maltoheptaose + phosphate <=> D-Glucose 1-phosphate + Maltohexaose | cytosol | 2.4.1.1 | WP_000081886.1 or A1YK_RS19445 | -
AMALT4: Amylomaltase (maltohexaose) | Maltose + Maltohexaose => D-glucose + maltoheptaose | cytosol | 2.4.1.25 | A1YK_RS19440 | -
AMALT3: Amylomaltase (maltopentaose) | Maltose + maltopentaose => D-glucose + Maltohexaose | cytosol | 2.4.1.25 | A1YK_RS19440 | -
AMALT2: Amylomaltase (maltotetraose) | Maltose + Maltotetraose => D-glucose + maltopentaose | cytosol | 2.4.1.25 | A1YK_RS19440 | -
MALT6PH: maltose-6-phosphate hydrolase | H2O + Maltose 6-phosphate => D-Glucose 6-phosphate + D-glucose | cytosol | 3.2.1.122 | A1YK_RS21045 | -
TRE6PS: alpha,alpha-trehalose-phosphate synthase (UDP-forming) | D-Glucose 6-phosphate + UDPglucose => H+ + alpha,alpha-Trehalose 6-phosphate + UDP | cytosol | 2.4.1.15 | A1YK_RS02770 | -
TRE6PH: trehalose-6-phosphate hydrolase | H2O + alpha,alpha-Trehalose 6-phosphate => D-Glucose 6-phosphate + D-glucose | cytosol | 3.2.1.93 | A1YK_RS23755 | -
TRE6PP: trehalose-phosphatase | H2O + alpha,alpha-Trehalose 6-phosphate => phosphate + Trehalose | cytosol | 3.1.3.12 | A1YK_RS02775 | -
MTI: maltose trehalose isomerase | Trehalose <=> Maltose | cytosol | 5.4.99.16 | A1YK_RS16655 or WP_000073260.1 | -
AMALT1: Amylomaltase (maltotriose) | Maltose + maltotriose => D-glucose + Maltotetraose | cytosol | 2.4.1.25 | A1YK_RS19440 | -
MALT: Alpha-Glucosidase | H2O + Maltose => 2 D-glucose | cytosol | 3.2.1.20 | (WP_000380857.1 or WP_000695439.1 or WP_000854251.1 or A1YK_RS07835) or A1YK_RS10340 | -
MALTATr: maltose O-acetyltransferase | Acetyl-CoA + Maltose <=> Acetyl-maltose + CoA | cytosol | 2.3.1.79 | WP_000102559.1 or A1YK_RS10055 | -
TREH: Alpha, Alpha-Trehalase | H2O + Trehalose => 2 D-glucose | cytosol | 3.2.1.28 | (A1YK_RS05815 or WP_000934216.1 or WP_000841738.1) or A1YK_RS20140 or (A1YK_RS01330 or WP_000945937.1) | -
UDPGP: UDPglucose Pyrophosphohydrolase | H2O + UDPglucose => D-Glucose 1-phosphate + 2 H+ + UMP | cytosol | 3.6.1.45, 3.6.1.8, 3.6.1.9 | A1YK_RS09950 | -

Genes: A1YK_RS19440, WP_000871518.1, WP_001116587.1, A1YK_RS06490, A1YK_RS22165, A1YK_RS19445, WP_000081886.1, WP_000993442.1, A1YK_RS19525, A1YK_RS19530, WP_000380857.1, WP_000695439.1, WP_000854251.1, A1YK_RS07835, A1YK_RS10340, A1YK_RS21045, WP_000102559.1, A1YK_RS10055, A1YK_RS16655, WP_000073260.1, WP_001305916.1, A1YK_RS07255, A1YK_RS23755, A1YK_RS02775, A1YK_RS02770, A1YK_RS05815, WP_000934216.1, WP_000841738.1, A1YK_RS20140, A1YK_RS01330, WP_000945937.1, A1YK_RS09950